One subsystem of Latilactobacillus_curvatus_ELA214002__testmultiplegenomes.RAST.fbamodel (TheMEMOLab/SalmonMicrobialGenomeAtlas_SMGA), a genome-scale metabolic model of Latilactobacillus curvatus: 16 reactions and 1 gene.
The model file names no subsystems; reactions are grouped by the subsystem or pathway that their identifiers have in BiGG, VMH, KEGG or MetaCyc, so a group may be only a fragment of its pathway.

1. 3 Hydroxytetradecanoly acyl carrier protein UDP N acetyl glucosamine 3 O 3 hydroxytetradecanoyltransferase, EC 2.3.1.129
   UDP-N-acetylglucosamine + H+ + HMA -> UDP-3-O-(beta-hydroxymyristoyl)-N-acetylglucosamine + ACP  (cytosol_0)
   Genes: Latilactobacillus_curvatus_ELA214002__testmultiplegenomes.RAST.CDS.497

2. UDP 3 O 3R 3 hydroxymyristoyl N acetylglucosamine amidohydrolase, EC 3.5.1.108
   H2O + UDP-3-O-(beta-hydroxymyristoyl)-N-acetylglucosamine -> UDP-3-O-(beta-hydroxymyristoyl)-D-glucosamine + Acetate  (cytosol_0)
   Genes: unknown gene

3. 3R 3 hydroxymyristoyl acyl carrier protein UDP 3 O 3R 3 hydroxymyristoyl alpha D glucosamine N acetyltransferase, EC 2.3.1.191
   UDP-3-O-(beta-hydroxymyristoyl)-D-glucosamine + HMA -> ACP + UDP-2,3-bis(3-hydroxytetradecanoyl)glucosamine  (cytosol_0)
   Genes: unknown gene

4. UDP 2 3 bis3R 3 hydroxymyristoyl alpha D glucosamine 2 3 bis3R 3 hydroxymyristoyl beta D glucosaminyl 1 phosphate phosphohydrolase, EC 3.6.1.54
   UDP-2,3-bis(3-hydroxytetradecanoyl)glucosamine + H2O -> 2 H+ + UMP + Lipid X  (cytosol_0)
   Genes: unknown gene

5. UDP 2 3 bis3 hydroxytetradecanoylglucosamine 2 3 bis 3 hydroxytetradecanoyl alpha D glucosaminyl 1 phosphate 2 3 bis3 hydroxytetradecanoyl glucosaminyltransferase, EC 2.4.1.182
   Lipid X + UDP-2,3-bis(3-hydroxytetradecanoyl)glucosamine -> UDP + Lipid A disaccharide  (cytosol_0)
   Genes: unknown gene

6. ATP 2 3 2 3 tetrakis3 hydroxytetradecanoyl D glucosaminyl beta D 1 6 glucosaminyl alpha phosphate 4 O phosphotransferase, EC 2.7.1.130
   ATP + Lipid A disaccharide -> Lipid IV(A) + H+ + ADP  (cytosol_0)
   Genes: unknown gene

7. CMP 3 deoxy D manno oct 2 ulosonate lipid IVA 3 deoxy D manno oct 2 ulosonate transferase, EC 2.4.99.12
   CMP-KDO + Lipid IV(A) -> H+ + CMP + KDO-lipid IV(A)  (cytosol_0)
   Genes: unknown gene

8. CMP 3 deoxy D manno oct 2 ulosonate KDO lipid IVA 3 deoxy D manno oct 2 ulosonate transferase, EC 2.4.99.13
   KDO-lipid IV(A) + CMP-KDO -> CMP + kdo2-lipid iva + H+  (cytosol_0)
   Genes: unknown gene

9. Endotoxin Synthesis (lauroyl transferase), EC 2.3.1.-, 2.3.1.241
   kdo2-lipid iva + Dodecanoyl-ACP -> ACP + Lauroyl-KDO2-lipid IV(A)  (cytosol_0)
   Genes: unknown gene

10. Endotoxin Synthesis (myristoyl transferase), EC 2.3.1.-
   Lauroyl-KDO2-lipid IV(A) + Myristoyl-ACP -> ACP + kdo2-lipid a  (cytosol_0)
   Genes: unknown gene

11. D glycero beta D manno heptose 7 phosphate aldose ketose isomerase, EC 5.3.1.28
   Sedoheptulose7-phosphate -> D-Glycero-D-manno-heptose7-phosphate  (cytosol_0)
   Genes: unknown gene

12. ATP D glycero beta D manno heptose 7 phosphate 1 phosphotransferase, EC 2.7.1.167
   D-Glycero-D-manno-heptose7-phosphate + ATP -> D-Glycero-D-manno-heptose1-7-bisphosphate + H+ + ADP  (cytosol_0)
   Genes: unknown gene

13. D glycero beta D manno heptose 1 7 bisphosphate 7 phosphohydrolase, EC 3.1.3.82
   D-Glycero-D-manno-heptose1-7-bisphosphate + H2O -> D-Glycero-D-manno-heptose1-phosphate + Phosphate  (cytosol_0)
   Genes: unknown gene

14. ATP D glycero beta D manno heptose 1 phosphate adenylyltransferase, EC 2.7.7.70
   ATP + D-Glycero-D-manno-heptose1-phosphate -> ADP-D-glycero-D-manno-heptose + PPi  (cytosol_0)
   Genes: unknown gene

15. ADP-D-glycero-D-manno-heptose 6-epimerase, EC 5.1.3.20
   ADP-D-glycero-D-manno-heptose -> ADP-L-glycero-D-manno-heptose  (cytosol_0)
   Genes: unknown gene

16. CTP:3-deoxy-D-manno-octulosonate cytidylyltransferase, EC 2.7.7.38
   CTP + KDO -> CMP-KDO + H+ + PPi  (cytosol_0)
   Genes: unknown gene

Subsystem: Lipopolysaccharide biosynthesis